Starch and sucrose metabolism in Escherichia coli MP020980 1
Subsystem of AGORA2 Escherichia coli MP020980 1, a genome-scale metabolic model of Escherichia coli MP020980 1, version 2.01. It holds 26 reactions and 34 genes.

1. Amylomaltase (maltotriose) (AMALT1), EC 2.4.1.25
   Maltose + maltotriose → D-glucose + Maltotetraose  (cytosol)
   Genes: ECMP0209801_RS21610

2. beta-glucosidase (methyl-alpha-D-glucoside) (MADGBG), EC 3.2.1.21
   H2O + alpha-Methyl-D-glucoside ⇌ D-glucose + methanol  (cytosol)
   Genes: WP_000871517.1

3. beta-glucosidase (MBDGBG), EC 3.2.1.21
   H2O + beta-Methylglucoside ⇌ D-glucose + methanol  (cytosol)
   Genes: WP_000871517.1

4. Maltose phosphorylase (MLTP4), EC 2.4.1.8
   Maltose + phosphate ⇌ beta D-Glucose 1-phosphate + D-glucose  (cytosol)
   Genes: ECMP0209801_RS10240 and ECMP0209801_RS10240

5. alpha,alpha-Trehalose:orthophosphate beta-D-glucosyltransferase (TREGLUDR2), EC 2.4.1.64
   phosphate + Trehalose ⇌ beta D-Glucose 1-phosphate + D-glucose  (cytosol)
   Genes: ECMP0209801_RS10240 and ECMP0209801_RS10240

6. Sucrose:sucrose 1F-beta-D-fructosyltransferase (S1FBFRCTSLT)
   2 Sucrose ⇌ 1F-beta-D-Fructosylsucrose + D-glucose  (cytosol)
   Genes: ECMP0209801_RS07460 or WP_001297200.1

7. Amylomaltase (maltotetraose) (AMALT2), EC 2.4.1.25
   Maltose + Maltotetraose → D-glucose + maltopentaose  (cytosol)
   Genes: ECMP0209801_RS21610

8. Amylomaltase (maltopentaose) (AMALT3), EC 2.4.1.25
   Maltose + maltopentaose → D-glucose + Maltohexaose  (cytosol)
   Genes: ECMP0209801_RS21610

9. Amylomaltase (maltohexaose) (AMALT4), EC 2.4.1.25
   Maltose + Maltohexaose → D-glucose + maltoheptaose  (cytosol)
   Genes: ECMP0209801_RS21610

10. Maltodextrin phosphorylase (maltoheptaose) (MLTP3), EC 2.4.1.1
   maltoheptaose + phosphate ⇌ D-Glucose 1-phosphate + Maltohexaose  (cytosol)
   Genes: WP_000081909.1 or ECMP0209801_RS21615

11. 3 phospho D glyceroyl phosphate alpha D glucose 1 phosphate 6 phosphotransferase (G16BPSi)
   3-Phospho-D-glyceroyl phosphate + D-Glucose 1-phosphate → 3-Phospho-D-glycerate + Alpha-D-Glucose 1,6-bisphosphate  (cytosol)
   Genes: ECMP0209801_RS25245

12. D Glucose 1 phosphate D glucose 1 phosphate 6 phosphotransferase irreversible (G1PPTi)
   2 D-Glucose 1-phosphate + H+ → Alpha-D-Glucose 1,6-bisphosphate + D-glucose  (cytosol)
   Genes: WP_001296796.1

13. Maltodextrin phosphorylase (maltopentaose) (MLTP1), EC 2.4.1.1
   maltopentaose + phosphate ⇌ D-Glucose 1-phosphate + Maltotetraose  (cytosol)
   Genes: ECMP0209801_RS21615 or WP_000081909.1

14. Maltodextrin phosphorylase (maltohexaose) (MLTP2), EC 2.4.1.1
   Maltohexaose + phosphate ⇌ D-Glucose 1-phosphate + maltopentaose  (cytosol)
   Genes: WP_000081909.1 or ECMP0209801_RS21615

15. 1,4-beta-D-Glucan glucohydrolase (BGLA), EC 3.2.1.21
   cellobiose + H2O → 2 D-glucose  (cytosol)
   Genes: WP_000871517.1

16. beta-glucoside kinase, cellobiose kinase (CELLBK)
   ATP + cellobiose → 6-Phospho-beta-D-glucosyl-(1,4)-D-glucose + ADP + H+  (cytosol)
   Genes: WP_001116556.1 or ECMP0209801_RS08685

17. glycogen synthase (ADPGlc) (GLCS1), EC 2.4.1.21
   ADP alpha-D-glucoside(2-) → ADP + Glycogen + H+  (cytosol)
   Genes: ECMP0209801_RS21685

18. glycogen phosphorylase (GLCP)
   Glycogen + phosphate → D-Glucose 1-phosphate  (cytosol)
   Genes: (WP_000081909.1 or ECMP0209801_RS21615) or (WP_000993449.1 or ECMP0209801_RS21680)

19. Alpha-Glucosidase (MALT), EC 3.2.1.20
   H2O + Maltose → 2 D-glucose  (cytosol)
   Genes: (WP_003581745.1 or ECMP0209801_RS06630 or WP_000695465.1) or ECMP0209801_RS04875 or (WP_000649004.1 or ECMP0209801_RS15840)

20. maltose-6-phosphate hydrolase (MALT6PH), EC 3.2.1.122
   H2O + Maltose 6-phosphate → D-Glucose 6-phosphate + D-glucose  (cytosol)

21. alpha,alpha-trehalose-phosphate synthase (UDP-forming) (TRE6PS), EC 2.4.1.15
   D-Glucose 6-phosphate + UDPglucose → H+ + alpha,alpha-Trehalose 6-phosphate + UDP  (cytosol)
   Genes: ECMP0209801_RS12960

22. trehalose-6-phosphate hydrolase (TRE6PH), EC 3.2.1.93
   H2O + alpha,alpha-Trehalose 6-phosphate → D-Glucose 6-phosphate + D-glucose  (cytosol)
   Genes: ECMP0209801_RS27150

23. trehalose-phosphatase (TRE6PP), EC 3.1.3.12
   H2O + alpha,alpha-Trehalose 6-phosphate → phosphate + Trehalose  (cytosol)
   Genes: ECMP0209801_RS12965 or WP_001295645.1 or ECMP0209801_RS01125

24. Alpha, Alpha-Trehalase (TREH), EC 3.2.1.28
   H2O + Trehalose → 2 D-glucose  (cytosol)
   Genes: (WP_000934218.1 or ECMP0209801_RS09295 or WP_000841709.1) or ECMP0209801_RS23085 or (WP_000945924.1 or ECMP0209801_RS11500)

25. maltose O-acetyltransferase (MALTATr), EC 2.3.1.79
   Acetyl-CoA + Maltose ⇌ Acetyl-maltose + CoA  (cytosol)
   Genes: WP_000102564.1 or ECMP0209801_RS05160

26. UDPglucose Pyrophosphohydrolase (UDPGP), EC 3.6.1.45, 3.6.1.8, 3.6.1.9
   H2O + UDPglucose → D-Glucose 1-phosphate + 2 H+ + UMP  (cytosol)
   Genes: ECMP0209801_RS05270